Group 3 secretory phospholipase A2 (gene PLA2G3, UniProt Q9NZ20, HMDBP00532, locus 22q12.2); also called GIII sPLA2, Group III secretory phospholipase A2, Phosphatidylcholine 2-acylhydrolase 3, sPLA2-III (part 6 of 11)

Organism: Homo sapiens

Associated metabolites
PC(20:3(5Z,8Z,11Z)/20:5(7Z,9Z,11E,13E,17Z)-3OH(5,6,15)); PC(20:3(5Z,8Z,11Z)/22:5(4Z,7Z,10Z,13Z,19Z)-O(16,17)); PC(20:3(5Z,8Z,11Z)/22:6(4Z,7Z,10Z,12E,16Z,19Z)-OH(14)); PC(20:3(5Z,8Z,11Z)/22:6(4Z,7Z,10Z,13E,15E,19Z)-OH(17)); PC(20:3(5Z,8Z,11Z)/22:6(4Z,7Z,11E,13Z,15E,19Z)-2OH(10S,17)); PC(20:3(5Z,8Z,11Z)/22:6(4Z,8Z,10Z,13Z,16Z,19Z)-OH(7)); PC(20:3(5Z,8Z,11Z)/22:6(5Z,7Z,10Z,13Z,16Z,19Z)-OH(4)); PC(20:3(5Z,8Z,11Z)/22:6(5Z,8E,10Z,13Z,15E,19Z)-2OH(7S, 17S)); PC(20:3(5Z,8Z,11Z)/5-iso PGF2VI); PC(20:3(5Z,8Z,11Z)/6 keto-PGF1alpha); PC(20:3(5Z,8Z,11Z)/LTE4); PC(20:3(5Z,8Z,11Z)/PGD1); PC(20:3(5Z,8Z,11Z)/PGD2); PC(20:3(5Z,8Z,11Z)/PGE1); PC(20:3(5Z,8Z,11Z)/PGE2); PC(20:3(5Z,8Z,11Z)/PGF1alpha); PC(20:3(5Z,8Z,11Z)/PGF2alpha); PC(20:3(5Z,8Z,11Z)/PGJ2); PC(20:3(5Z,8Z,11Z)/TXB2); PC(20:3(5Z,8Z,14Z)-O(11S,12R)/14:0); PC(20:3(5Z,8Z,14Z)-O(11S,12R)/14:1(9Z)); PC(20:3(5Z,8Z,14Z)-O(11S,12R)/15:0); PC(20:3(5Z,8Z,14Z)-O(11S,12R)/16:0); PC(20:3(5Z,8Z,14Z)-O(11S,12R)/16:1(9Z)); PC(20:3(5Z,8Z,14Z)-O(11S,12R)/17:0); PC(20:3(5Z,8Z,14Z)-O(11S,12R)/18:0); PC(20:3(5Z,8Z,14Z)-O(11S,12R)/18:1(11Z)); PC(20:3(5Z,8Z,14Z)-O(11S,12R)/18:1(9Z)); PC(20:3(5Z,8Z,14Z)-O(11S,12R)/18:2(9Z,12Z)); PC(20:3(5Z,8Z,14Z)-O(11S,12R)/18:3(6Z,9Z,12Z)); PC(20:3(5Z,8Z,14Z)-O(11S,12R)/18:3(9Z,12Z,15Z)); PC(20:3(5Z,8Z,14Z)-O(11S,12R)/18:4(6Z,9Z,12Z,15Z)); PC(20:3(5Z,8Z,14Z)-O(11S,12R)/20:0); PC(20:3(5Z,8Z,14Z)-O(11S,12R)/20:1(11Z)); PC(20:3(5Z,8Z,14Z)-O(11S,12R)/20:2(11Z,14Z)); PC(20:3(5Z,8Z,14Z)-O(11S,12R)/20:3(5Z,8Z,11Z)); PC(20:3(5Z,8Z,14Z)-O(11S,12R)/20:3(8Z,11Z,14Z)); PC(20:3(5Z,8Z,14Z)-O(11S,12R)/20:4(5Z,8Z,11Z,14Z)); PC(20:3(5Z,8Z,14Z)-O(11S,12R)/20:4(8Z,11Z,14Z,17Z)); PC(20:3(5Z,8Z,14Z)-O(11S,12R)/20:5(5Z,8Z,11Z,14Z,17Z)); PC(20:3(5Z,8Z,14Z)-O(11S,12R)/22:0); PC(20:3(5Z,8Z,14Z)-O(11S,12R)/22:1(13Z)); PC(20:3(5Z,8Z,14Z)-O(11S,12R)/22:2(13Z,16Z)); PC(20:3(5Z,8Z,14Z)-O(11S,12R)/22:3(10Z,13Z,16Z)); PC(20:3(5Z,8Z,14Z)-O(11S,12R)/22:4(7Z,10Z,13Z,16Z)); PC(20:3(5Z,8Z,14Z)-O(11S,12R)/22:5(4Z,7Z,10Z,13Z,16Z)); PC(20:3(5Z,8Z,14Z)-O(11S,12R)/22:5(7Z,10Z,13Z,16Z,19Z)); PC(20:3(5Z,8Z,14Z)-O(11S,12R)/22:6(4Z,7Z,10Z,13Z,16Z,19Z)); PC(20:3(5Z,8Z,14Z)-O(11S,12R)/24:0); PC(20:3(5Z,8Z,14Z)-O(11S,12R)/24:1(15Z)); PC(20:3(5Z,8Z,14Z)-O(11S,12R)/2:0); PC(20:3(5Z,8Z,14Z)-O(11S,12R)/DiMe(11,3)); PC(20:3(5Z,8Z,14Z)-O(11S,12R)/DiMe(11,5)); PC(20:3(5Z,8Z,14Z)-O(11S,12R)/DiMe(13,5)); PC(20:3(5Z,8Z,14Z)-O(11S,12R)/DiMe(9,3)); PC(20:3(5Z,8Z,14Z)-O(11S,12R)/DiMe(9,5)); PC(20:3(5Z,8Z,14Z)-O(11S,12R)/P-16:0); PC(20:3(5Z,8Z,14Z)-O(11S,12R)/P-18:0); PC(20:3(5Z,8Z,14Z)-O(11S,12R)/P-18:1(11Z)); PC(20:3(5Z,8Z,14Z)-O(11S,12R)/P-18:1(9Z)); PC(20:3(6,8,11)-OH(5)/14:0); PC(20:3(6,8,11)-OH(5)/14:1(9Z)); PC(20:3(6,8,11)-OH(5)/15:0); PC(20:3(6,8,11)-OH(5)/16:0); PC(20:3(6,8,11)-OH(5)/16:1(9Z)); PC(20:3(6,8,11)-OH(5)/17:0); PC(20:3(6,8,11)-OH(5)/18:0); PC(20:3(6,8,11)-OH(5)/18:1(11Z)); PC(20:3(6,8,11)-OH(5)/18:1(9Z)); PC(20:3(6,8,11)-OH(5)/18:2(9Z,12Z)); PC(20:3(6,8,11)-OH(5)/18:3(6Z,9Z,12Z)); PC(20:3(6,8,11)-OH(5)/18:3(9Z,12Z,15Z)); PC(20:3(6,8,11)-OH(5)/18:4(6Z,9Z,12Z,15Z)); PC(20:3(6,8,11)-OH(5)/20:0); PC(20:3(6,8,11)-OH(5)/20:1(11Z)); PC(20:3(6,8,11)-OH(5)/20:2(11Z,14Z)); PC(20:3(6,8,11)-OH(5)/20:3(5Z,8Z,11Z)); PC(20:3(6,8,11)-OH(5)/20:3(8Z,11Z,14Z)); PC(20:3(6,8,11)-OH(5)/20:4(5Z,8Z,11Z,14Z)); PC(20:3(6,8,11)-OH(5)/20:4(8Z,11Z,14Z,17Z)); PC(20:3(6,8,11)-OH(5)/20:5(5Z,8Z,11Z,14Z,17Z)); PC(20:3(6,8,11)-OH(5)/22:0); PC(20:3(6,8,11)-OH(5)/22:1(13Z)); PC(20:3(6,8,11)-OH(5)/22:2(13Z,16Z)); PC(20:3(6,8,11)-OH(5)/22:3(10Z,13Z,16Z)); PC(20:3(6,8,11)-OH(5)/22:4(7Z,10Z,13Z,16Z)); PC(20:3(6,8,11)-OH(5)/22:5(4Z,7Z,10Z,13Z,16Z)); PC(20:3(6,8,11)-OH(5)/22:5(7Z,10Z,13Z,16Z,19Z)); PC(20:3(6,8,11)-OH(5)/22:6(4Z,7Z,10Z,13Z,16Z,19Z)); PC(20:3(6,8,11)-OH(5)/24:0); PC(20:3(6,8,11)-OH(5)/24:1(15Z)); PC(20:3(6,8,11)-OH(5)/2:0); PC(20:3(6,8,11)-OH(5)/DiMe(11,3)); PC(20:3(6,8,11)-OH(5)/DiMe(11,5)); PC(20:3(6,8,11)-OH(5)/DiMe(13,5)); PC(20:3(6,8,11)-OH(5)/DiMe(9,3)); PC(20:3(6,8,11)-OH(5)/DiMe(9,5)); PC(20:3(6,8,11)-OH(5)/P-16:0); PC(20:3(6,8,11)-OH(5)/P-18:0); PC(20:3(6,8,11)-OH(5)/P-18:1(11Z)); PC(20:3(6,8,11)-OH(5)/P-18:1(9Z)); PC(20:3(8Z,11Z,14Z)-2OH(5,6)/14:0); PC(20:3(8Z,11Z,14Z)-2OH(5,6)/14:1(9Z)); PC(20:3(8Z,11Z,14Z)-2OH(5,6)/15:0); PC(20:3(8Z,11Z,14Z)-2OH(5,6)/16:0); PC(20:3(8Z,11Z,14Z)-2OH(5,6)/16:1(9Z)); PC(20:3(8Z,11Z,14Z)-2OH(5,6)/17:0); PC(20:3(8Z,11Z,14Z)-2OH(5,6)/18:0); PC(20:3(8Z,11Z,14Z)-2OH(5,6)/18:1(11Z)); PC(20:3(8Z,11Z,14Z)-2OH(5,6)/18:1(9Z)); PC(20:3(8Z,11Z,14Z)-2OH(5,6)/18:2(9Z,12Z)); PC(20:3(8Z,11Z,14Z)-2OH(5,6)/18:3(6Z,9Z,12Z)); PC(20:3(8Z,11Z,14Z)-2OH(5,6)/18:3(9Z,12Z,15Z)); PC(20:3(8Z,11Z,14Z)-2OH(5,6)/18:4(6Z,9Z,12Z,15Z)); PC(20:3(8Z,11Z,14Z)-2OH(5,6)/20:0); PC(20:3(8Z,11Z,14Z)-2OH(5,6)/20:1(11Z)); PC(20:3(8Z,11Z,14Z)-2OH(5,6)/20:2(11Z,14Z)); PC(20:3(8Z,11Z,14Z)-2OH(5,6)/20:3(5Z,8Z,11Z)); PC(20:3(8Z,11Z,14Z)-2OH(5,6)/20:3(8Z,11Z,14Z)); PC(20:3(8Z,11Z,14Z)-2OH(5,6)/20:4(5Z,8Z,11Z,14Z)); PC(20:3(8Z,11Z,14Z)-2OH(5,6)/20:4(8Z,11Z,14Z,17Z)); PC(20:3(8Z,11Z,14Z)-2OH(5,6)/20:5(5Z,8Z,11Z,14Z,17Z)); PC(20:3(8Z,11Z,14Z)-2OH(5,6)/22:0); PC(20:3(8Z,11Z,14Z)-2OH(5,6)/22:1(13Z)); PC(20:3(8Z,11Z,14Z)-2OH(5,6)/22:2(13Z,16Z)); PC(20:3(8Z,11Z,14Z)-2OH(5,6)/22:3(10Z,13Z,16Z)); PC(20:3(8Z,11Z,14Z)-2OH(5,6)/22:4(7Z,10Z,13Z,16Z)); PC(20:3(8Z,11Z,14Z)-2OH(5,6)/22:5(4Z,7Z,10Z,13Z,16Z)); PC(20:3(8Z,11Z,14Z)-2OH(5,6)/22:5(7Z,10Z,13Z,16Z,19Z)); PC(20:3(8Z,11Z,14Z)-2OH(5,6)/22:6(4Z,7Z,10Z,13Z,16Z,19Z)); PC(20:3(8Z,11Z,14Z)-2OH(5,6)/24:0); PC(20:3(8Z,11Z,14Z)-2OH(5,6)/24:1(15Z)); PC(20:3(8Z,11Z,14Z)-2OH(5,6)/2:0); PC(20:3(8Z,11Z,14Z)-2OH(5,6)/DiMe(11,3)); PC(20:3(8Z,11Z,14Z)-2OH(5,6)/DiMe(11,5)); PC(20:3(8Z,11Z,14Z)-2OH(5,6)/DiMe(13,5)); PC(20:3(8Z,11Z,14Z)-2OH(5,6)/DiMe(9,3)); PC(20:3(8Z,11Z,14Z)-2OH(5,6)/DiMe(9,5)); PC(20:3(8Z,11Z,14Z)-2OH(5,6)/P-16:0); PC(20:3(8Z,11Z,14Z)-2OH(5,6)/P-18:0); PC(20:3(8Z,11Z,14Z)-2OH(5,6)/P-18:1(11Z)); PC(20:3(8Z,11Z,14Z)-2OH(5,6)/P-18:1(9Z)); PC(20:3(8Z,11Z,14Z)-O(5,6)/14:0); PC(20:3(8Z,11Z,14Z)-O(5,6)/14:1(9Z)); PC(20:3(8Z,11Z,14Z)-O(5,6)/15:0); PC(20:3(8Z,11Z,14Z)-O(5,6)/16:0); PC(20:3(8Z,11Z,14Z)-O(5,6)/16:1(9Z)); PC(20:3(8Z,11Z,14Z)-O(5,6)/17:0); PC(20:3(8Z,11Z,14Z)-O(5,6)/18:0); PC(20:3(8Z,11Z,14Z)-O(5,6)/18:1(11Z)); PC(20:3(8Z,11Z,14Z)-O(5,6)/18:1(9Z)); PC(20:3(8Z,11Z,14Z)-O(5,6)/18:2(9Z,12Z)); PC(20:3(8Z,11Z,14Z)-O(5,6)/18:3(6Z,9Z,12Z)); PC(20:3(8Z,11Z,14Z)-O(5,6)/18:3(9Z,12Z,15Z)); PC(20:3(8Z,11Z,14Z)-O(5,6)/18:4(6Z,9Z,12Z,15Z)); PC(20:3(8Z,11Z,14Z)-O(5,6)/20:0); PC(20:3(8Z,11Z,14Z)-O(5,6)/20:1(11Z)); PC(20:3(8Z,11Z,14Z)-O(5,6)/20:2(11Z,14Z)); PC(20:3(8Z,11Z,14Z)-O(5,6)/20:3(5Z,8Z,11Z)); PC(20:3(8Z,11Z,14Z)-O(5,6)/20:3(8Z,11Z,14Z)); PC(20:3(8Z,11Z,14Z)-O(5,6)/20:4(5Z,8Z,11Z,14Z)); PC(20:3(8Z,11Z,14Z)-O(5,6)/20:4(8Z,11Z,14Z,17Z)); PC(20:3(8Z,11Z,14Z)-O(5,6)/20:5(5Z,8Z,11Z,14Z,17Z)); PC(20:3(8Z,11Z,14Z)-O(5,6)/22:0); PC(20:3(8Z,11Z,14Z)-O(5,6)/22:1(13Z)); PC(20:3(8Z,11Z,14Z)-O(5,6)/22:2(13Z,16Z)); PC(20:3(8Z,11Z,14Z)-O(5,6)/22:3(10Z,13Z,16Z)); PC(20:3(8Z,11Z,14Z)-O(5,6)/22:4(7Z,10Z,13Z,16Z)); PC(20:3(8Z,11Z,14Z)-O(5,6)/22:5(4Z,7Z,10Z,13Z,16Z)); PC(20:3(8Z,11Z,14Z)-O(5,6)/22:5(7Z,10Z,13Z,16Z,19Z)); PC(20:3(8Z,11Z,14Z)-O(5,6)/22:6(4Z,7Z,10Z,13Z,16Z,19Z)); PC(20:3(8Z,11Z,14Z)-O(5,6)/24:0); PC(20:3(8Z,11Z,14Z)-O(5,6)/24:1(15Z)); PC(20:3(8Z,11Z,14Z)-O(5,6)/2:0); PC(20:3(8Z,11Z,14Z)-O(5,6)/DiMe(11,3)); PC(20:3(8Z,11Z,14Z)-O(5,6)/DiMe(11,5)); PC(20:3(8Z,11Z,14Z)-O(5,6)/DiMe(13,5)); PC(20:3(8Z,11Z,14Z)-O(5,6)/DiMe(9,3)); PC(20:3(8Z,11Z,14Z)-O(5,6)/DiMe(9,5)); PC(20:3(8Z,11Z,14Z)-O(5,6)/P-16:0); PC(20:3(8Z,11Z,14Z)-O(5,6)/P-18:0); PC(20:3(8Z,11Z,14Z)-O(5,6)/P-18:1(11Z)); PC(20:3(8Z,11Z,14Z)-O(5,6)/P-18:1(9Z)); PC(20:3(8Z,11Z,14Z)/18:1(12Z)-2OH(9,10)); PC(20:3(8Z,11Z,14Z)/18:1(12Z)-O(9S,10R)); PC(20:3(8Z,11Z,14Z)/18:1(9Z)-O(12,13)); PC(20:3(8Z,11Z,14Z)/18:2(10E,12Z)+=O(9)); PC(20:3(8Z,11Z,14Z)/18:2(9Z,11E)+=O(13)); PC(20:3(8Z,11Z,14Z)/18:3(10,12,15)-OH(9)); PC(20:3(8Z,11Z,14Z)/18:3(9,11,15)-OH(13)); PC(20:3(8Z,11Z,14Z)/20:3(5Z,11Z,14Z)-O(8,9)); PC(20:3(8Z,11Z,14Z)/20:3(5Z,8Z,11Z)-O(14R,15S)); PC(20:3(8Z,11Z,14Z)/20:3(5Z,8Z,14Z)-O(11S,12R)); PC(20:3(8Z,11Z,14Z)/20:3(6,8,11)-OH(5)); PC(20:3(8Z,11Z,14Z)/20:3(8Z,11Z,14Z)-2OH(5,6)); PC(20:3(8Z,11Z,14Z)/20:3(8Z,11Z,14Z)-O(5,6)); PC(20:3(8Z,11Z,14Z)/20:4(5E,8Z,12Z,14Z)-OH(11R)); PC(20:3(8Z,11Z,14Z)/20:4(5Z,7E,11Z,14Z)-OH(9)); PC(20:3(8Z,11Z,14Z)/20:4(5Z,8Z,10E,14Z)-OH(12S)); PC(20:3(8Z,11Z,14Z)/20:4(5Z,8Z,11Z,13E)+=O(15)); PC(20:3(8Z,11Z,14Z)/20:4(5Z,8Z,11Z,13E)-OH(15S)); PC(20:3(8Z,11Z,14Z)/20:4(5Z,8Z,11Z,14Z)-OH(16R)); PC(20:3(8Z,11Z,14Z)/20:4(5Z,8Z,11Z,14Z)-OH(17)); PC(20:3(8Z,11Z,14Z)/20:4(5Z,8Z,11Z,14Z)-OH(18R)); PC(20:3(8Z,11Z,14Z)/20:4(5Z,8Z,11Z,14Z)-OH(19S)); PC(20:3(8Z,11Z,14Z)/20:4(5Z,8Z,11Z,14Z)-OH(20)); PC(20:3(8Z,11Z,14Z)/20:4(6E,8Z,11Z,13E)-2OH(5S,15S)); PC(20:3(8Z,11Z,14Z)/20:4(6E,8Z,11Z,14Z)+=O(5)); PC(20:3(8Z,11Z,14Z)/20:4(6E,8Z,11Z,14Z)-OH(5S)); PC(20:3(8Z,11Z,14Z)/20:4(6Z,8E,10E,14Z)-2OH(5S,12R)); PC(20:3(8Z,11Z,14Z)/20:4(7E,9E,11Z,13E)-3OH(5S,6R,15S)); PC(20:3(8Z,11Z,14Z)/20:4(8Z,11Z,14Z,17Z)-2OH(5S,6R)); PC(20:3(8Z,11Z,14Z)/20:5(5Z,8Z,10E,14Z,17Z)-OH(12)); PC(20:3(8Z,11Z,14Z)/20:5(5Z,8Z,11Z,14Z,16E)-OH(18)); PC(20:3(8Z,11Z,14Z)/20:5(5Z,8Z,11Z,14Z,16E)-OH(18R)); PC(20:3(8Z,11Z,14Z)/20:5(6E,8Z,11Z,14Z,17Z)-OH(5)); PC(20:3(8Z,11Z,14Z)/20:5(7Z,9Z,11E,13E,17Z)-3OH(5,6,15)); PC(20:3(8Z,11Z,14Z)/22:5(4Z,7Z,10Z,13Z,19Z)-O(16,17)); PC(20:3(8Z,11Z,14Z)/22:6(4Z,7Z,10Z,12E,16Z,19Z)-OH(14)); PC(20:3(8Z,11Z,14Z)/22:6(4Z,7Z,10Z,13E,15E,19Z)-OH(17)); PC(20:3(8Z,11Z,14Z)/22:6(4Z,7Z,11E,13Z,15E,19Z)-2OH(10S,17)); PC(20:3(8Z,11Z,14Z)/22:6(4Z,8Z,10Z,13Z,16Z,19Z)-OH(7)); PC(20:3(8Z,11Z,14Z)/22:6(5Z,7Z,10Z,13Z,16Z,19Z)-OH(4)); PC(20:3(8Z,11Z,14Z)/22:6(5Z,8E,10Z,13Z,15E,19Z)-2OH(7S, 17S)); PC(20:3(8Z,11Z,14Z)/5-iso PGF2VI); PC(20:3(8Z,11Z,14Z)/6 keto-PGF1alpha); PC(20:3(8Z,11Z,14Z)/LTE4); PC(20:3(8Z,11Z,14Z)/PGD1); PC(20:3(8Z,11Z,14Z)/PGD2); PC(20:3(8Z,11Z,14Z)/PGE1); PC(20:3(8Z,11Z,14Z)/PGE2); PC(20:3(8Z,11Z,14Z)/PGF1alpha); PC(20:3(8Z,11Z,14Z)/PGF2alpha); PC(20:3(8Z,11Z,14Z)/PGJ2); PC(20:3(8Z,11Z,14Z)/TXB2); PC(20:4(5E,8Z,12Z,14Z)-OH(11R)/14:0); PC(20:4(5E,8Z,12Z,14Z)-OH(11R)/14:1(9Z)); PC(20:4(5E,8Z,12Z,14Z)-OH(11R)/15:0); PC(20:4(5E,8Z,12Z,14Z)-OH(11R)/16:0); PC(20:4(5E,8Z,12Z,14Z)-OH(11R)/16:1(9Z)); PC(20:4(5E,8Z,12Z,14Z)-OH(11R)/17:0); PC(20:4(5E,8Z,12Z,14Z)-OH(11R)/18:0); PC(20:4(5E,8Z,12Z,14Z)-OH(11R)/18:1(11Z)); PC(20:4(5E,8Z,12Z,14Z)-OH(11R)/18:1(9Z)); PC(20:4(5E,8Z,12Z,14Z)-OH(11R)/18:2(9Z,12Z)); PC(20:4(5E,8Z,12Z,14Z)-OH(11R)/18:3(6Z,9Z,12Z)); PC(20:4(5E,8Z,12Z,14Z)-OH(11R)/18:3(9Z,12Z,15Z)); PC(20:4(5E,8Z,12Z,14Z)-OH(11R)/18:4(6Z,9Z,12Z,15Z)); PC(20:4(5E,8Z,12Z,14Z)-OH(11R)/20:0); PC(20:4(5E,8Z,12Z,14Z)-OH(11R)/20:1(11Z)); PC(20:4(5E,8Z,12Z,14Z)-OH(11R)/20:2(11Z,14Z)); PC(20:4(5E,8Z,12Z,14Z)-OH(11R)/20:3(5Z,8Z,11Z)); PC(20:4(5E,8Z,12Z,14Z)-OH(11R)/20:3(8Z,11Z,14Z)); PC(20:4(5E,8Z,12Z,14Z)-OH(11R)/20:4(5Z,8Z,11Z,14Z)); PC(20:4(5E,8Z,12Z,14Z)-OH(11R)/20:4(8Z,11Z,14Z,17Z)); PC(20:4(5E,8Z,12Z,14Z)-OH(11R)/20:5(5Z,8Z,11Z,14Z,17Z)); PC(20:4(5E,8Z,12Z,14Z)-OH(11R)/22:0); PC(20:4(5E,8Z,12Z,14Z)-OH(11R)/22:1(13Z)); PC(20:4(5E,8Z,12Z,14Z)-OH(11R)/22:2(13Z,16Z)); PC(20:4(5E,8Z,12Z,14Z)-OH(11R)/22:3(10Z,13Z,16Z)); PC(20:4(5E,8Z,12Z,14Z)-OH(11R)/22:4(7Z,10Z,13Z,16Z)); PC(20:4(5E,8Z,12Z,14Z)-OH(11R)/22:5(4Z,7Z,10Z,13Z,16Z)); PC(20:4(5E,8Z,12Z,14Z)-OH(11R)/22:5(7Z,10Z,13Z,16Z,19Z)); PC(20:4(5E,8Z,12Z,14Z)-OH(11R)/22:6(4Z,7Z,10Z,13Z,16Z,19Z)); PC(20:4(5E,8Z,12Z,14Z)-OH(11R)/24:0); PC(20:4(5E,8Z,12Z,14Z)-OH(11R)/24:1(15Z)); PC(20:4(5E,8Z,12Z,14Z)-OH(11R)/2:0); PC(20:4(5E,8Z,12Z,14Z)-OH(11R)/DiMe(11,3)); PC(20:4(5E,8Z,12Z,14Z)-OH(11R)/DiMe(11,5)); PC(20:4(5E,8Z,12Z,14Z)-OH(11R)/DiMe(13,5)); PC(20:4(5E,8Z,12Z,14Z)-OH(11R)/DiMe(9,3)); PC(20:4(5E,8Z,12Z,14Z)-OH(11R)/DiMe(9,5)); PC(20:4(5E,8Z,12Z,14Z)-OH(11R)/P-16:0); PC(20:4(5E,8Z,12Z,14Z)-OH(11R)/P-18:0); PC(20:4(5E,8Z,12Z,14Z)-OH(11R)/P-18:1(11Z)); PC(20:4(5E,8Z,12Z,14Z)-OH(11R)/P-18:1(9Z)); PC(20:4(5Z,7E,11Z,14Z)-OH(9)/14:0); PC(20:4(5Z,7E,11Z,14Z)-OH(9)/14:1(9Z)); PC(20:4(5Z,7E,11Z,14Z)-OH(9)/15:0); PC(20:4(5Z,7E,11Z,14Z)-OH(9)/16:0); PC(20:4(5Z,7E,11Z,14Z)-OH(9)/16:1(9Z)); PC(20:4(5Z,7E,11Z,14Z)-OH(9)/17:0); PC(20:4(5Z,7E,11Z,14Z)-OH(9)/18:0); PC(20:4(5Z,7E,11Z,14Z)-OH(9)/18:1(11Z)); PC(20:4(5Z,7E,11Z,14Z)-OH(9)/18:1(9Z)); PC(20:4(5Z,7E,11Z,14Z)-OH(9)/18:2(9Z,12Z)); PC(20:4(5Z,7E,11Z,14Z)-OH(9)/18:3(6Z,9Z,12Z)); PC(20:4(5Z,7E,11Z,14Z)-OH(9)/18:3(9Z,12Z,15Z)); PC(20:4(5Z,7E,11Z,14Z)-OH(9)/18:4(6Z,9Z,12Z,15Z)); PC(20:4(5Z,7E,11Z,14Z)-OH(9)/20:0); PC(20:4(5Z,7E,11Z,14Z)-OH(9)/20:1(11Z)); PC(20:4(5Z,7E,11Z,14Z)-OH(9)/20:2(11Z,14Z)); PC(20:4(5Z,7E,11Z,14Z)-OH(9)/20:3(5Z,8Z,11Z)); PC(20:4(5Z,7E,11Z,14Z)-OH(9)/20:3(8Z,11Z,14Z)); PC(20:4(5Z,7E,11Z,14Z)-OH(9)/20:4(5Z,8Z,11Z,14Z)); PC(20:4(5Z,7E,11Z,14Z)-OH(9)/20:4(8Z,11Z,14Z,17Z)); PC(20:4(5Z,7E,11Z,14Z)-OH(9)/20:5(5Z,8Z,11Z,14Z,17Z)); PC(20:4(5Z,7E,11Z,14Z)-OH(9)/22:0); PC(20:4(5Z,7E,11Z,14Z)-OH(9)/22:1(13Z)); PC(20:4(5Z,7E,11Z,14Z)-OH(9)/22:2(13Z,16Z)); PC(20:4(5Z,7E,11Z,14Z)-OH(9)/22:3(10Z,13Z,16Z)); PC(20:4(5Z,7E,11Z,14Z)-OH(9)/22:4(7Z,10Z,13Z,16Z)); PC(20:4(5Z,7E,11Z,14Z)-OH(9)/22:5(4Z,7Z,10Z,13Z,16Z)); PC(20:4(5Z,7E,11Z,14Z)-OH(9)/22:5(7Z,10Z,13Z,16Z,19Z)); PC(20:4(5Z,7E,11Z,14Z)-OH(9)/22:6(4Z,7Z,10Z,13Z,16Z,19Z)); PC(20:4(5Z,7E,11Z,14Z)-OH(9)/24:0); PC(20:4(5Z,7E,11Z,14Z)-OH(9)/24:1(15Z)); PC(20:4(5Z,7E,11Z,14Z)-OH(9)/2:0); PC(20:4(5Z,7E,11Z,14Z)-OH(9)/DiMe(11,3)); PC(20:4(5Z,7E,11Z,14Z)-OH(9)/DiMe(11,5)); PC(20:4(5Z,7E,11Z,14Z)-OH(9)/DiMe(13,5)); PC(20:4(5Z,7E,11Z,14Z)-OH(9)/DiMe(9,3)); PC(20:4(5Z,7E,11Z,14Z)-OH(9)/DiMe(9,5)); PC(20:4(5Z,7E,11Z,14Z)-OH(9)/P-16:0); PC(20:4(5Z,7E,11Z,14Z)-OH(9)/P-18:0); PC(20:4(5Z,7E,11Z,14Z)-OH(9)/P-18:1(11Z)); PC(20:4(5Z,7E,11Z,14Z)-OH(9)/P-18:1(9Z)); PC(20:4(5Z,8Z,10E,14Z)-OH(12S)/14:0); PC(20:4(5Z,8Z,10E,14Z)-OH(12S)/14:1(9Z)); PC(20:4(5Z,8Z,10E,14Z)-OH(12S)/15:0); PC(20:4(5Z,8Z,10E,14Z)-OH(12S)/16:0); PC(20:4(5Z,8Z,10E,14Z)-OH(12S)/16:1(9Z)); PC(20:4(5Z,8Z,10E,14Z)-OH(12S)/17:0); PC(20:4(5Z,8Z,10E,14Z)-OH(12S)/18:0); PC(20:4(5Z,8Z,10E,14Z)-OH(12S)/18:1(11Z)); PC(20:4(5Z,8Z,10E,14Z)-OH(12S)/18:1(9Z)); PC(20:4(5Z,8Z,10E,14Z)-OH(12S)/18:2(9Z,12Z)); PC(20:4(5Z,8Z,10E,14Z)-OH(12S)/18:3(6Z,9Z,12Z)); PC(20:4(5Z,8Z,10E,14Z)-OH(12S)/18:3(9Z,12Z,15Z)); PC(20:4(5Z,8Z,10E,14Z)-OH(12S)/18:4(6Z,9Z,12Z,15Z)); PC(20:4(5Z,8Z,10E,14Z)-OH(12S)/20:0); PC(20:4(5Z,8Z,10E,14Z)-OH(12S)/20:1(11Z)); PC(20:4(5Z,8Z,10E,14Z)-OH(12S)/20:2(11Z,14Z)); PC(20:4(5Z,8Z,10E,14Z)-OH(12S)/20:3(5Z,8Z,11Z)); PC(20:4(5Z,8Z,10E,14Z)-OH(12S)/20:3(8Z,11Z,14Z)); PC(20:4(5Z,8Z,10E,14Z)-OH(12S)/20:4(5Z,8Z,11Z,14Z)); PC(20:4(5Z,8Z,10E,14Z)-OH(12S)/20:4(8Z,11Z,14Z,17Z)); PC(20:4(5Z,8Z,10E,14Z)-OH(12S)/20:5(5Z,8Z,11Z,14Z,17Z)); PC(20:4(5Z,8Z,10E,14Z)-OH(12S)/22:0); PC(20:4(5Z,8Z,10E,14Z)-OH(12S)/22:1(13Z)); PC(20:4(5Z,8Z,10E,14Z)-OH(12S)/22:2(13Z,16Z)); PC(20:4(5Z,8Z,10E,14Z)-OH(12S)/22:3(10Z,13Z,16Z)); PC(20:4(5Z,8Z,10E,14Z)-OH(12S)/22:4(7Z,10Z,13Z,16Z)); PC(20:4(5Z,8Z,10E,14Z)-OH(12S)/22:5(4Z,7Z,10Z,13Z,16Z)); PC(20:4(5Z,8Z,10E,14Z)-OH(12S)/22:5(7Z,10Z,13Z,16Z,19Z)); PC(20:4(5Z,8Z,10E,14Z)-OH(12S)/22:6(4Z,7Z,10Z,13Z,16Z,19Z)); PC(20:4(5Z,8Z,10E,14Z)-OH(12S)/24:0); PC(20:4(5Z,8Z,10E,14Z)-OH(12S)/24:1(15Z)); PC(20:4(5Z,8Z,10E,14Z)-OH(12S)/2:0); PC(20:4(5Z,8Z,10E,14Z)-OH(12S)/DiMe(11,3)); PC(20:4(5Z,8Z,10E,14Z)-OH(12S)/DiMe(11,5)); PC(20:4(5Z,8Z,10E,14Z)-OH(12S)/DiMe(13,5)); PC(20:4(5Z,8Z,10E,14Z)-OH(12S)/DiMe(9,3)); PC(20:4(5Z,8Z,10E,14Z)-OH(12S)/DiMe(9,5)); PC(20:4(5Z,8Z,10E,14Z)-OH(12S)/P-16:0); PC(20:4(5Z,8Z,10E,14Z)-OH(12S)/P-18:0); PC(20:4(5Z,8Z,10E,14Z)-OH(12S)/P-18:1(11Z)); PC(20:4(5Z,8Z,10E,14Z)-OH(12S)/P-18:1(9Z)); PC(20:4(5Z,8Z,11Z,13E)+=O(15)/14:0); PC(20:4(5Z,8Z,11Z,13E)+=O(15)/14:1(9Z)); PC(20:4(5Z,8Z,11Z,13E)+=O(15)/15:0); PC(20:4(5Z,8Z,11Z,13E)+=O(15)/16:0); PC(20:4(5Z,8Z,11Z,13E)+=O(15)/16:1(9Z)); PC(20:4(5Z,8Z,11Z,13E)+=O(15)/17:0); PC(20:4(5Z,8Z,11Z,13E)+=O(15)/18:0); PC(20:4(5Z,8Z,11Z,13E)+=O(15)/18:1(11Z)); PC(20:4(5Z,8Z,11Z,13E)+=O(15)/18:1(9Z)); PC(20:4(5Z,8Z,11Z,13E)+=O(15)/18:2(9Z,12Z)); PC(20:4(5Z,8Z,11Z,13E)+=O(15)/18:3(6Z,9Z,12Z)); PC(20:4(5Z,8Z,11Z,13E)+=O(15)/18:3(9Z,12Z,15Z)); PC(20:4(5Z,8Z,11Z,13E)+=O(15)/18:4(6Z,9Z,12Z,15Z)); PC(20:4(5Z,8Z,11Z,13E)+=O(15)/20:0); PC(20:4(5Z,8Z,11Z,13E)+=O(15)/20:1(11Z)); PC(20:4(5Z,8Z,11Z,13E)+=O(15)/20:2(11Z,14Z)); PC(20:4(5Z,8Z,11Z,13E)+=O(15)/20:3(5Z,8Z,11Z)); PC(20:4(5Z,8Z,11Z,13E)+=O(15)/20:3(8Z,11Z,14Z)); PC(20:4(5Z,8Z,11Z,13E)+=O(15)/20:4(5Z,8Z,11Z,14Z)); PC(20:4(5Z,8Z,11Z,13E)+=O(15)/20:4(8Z,11Z,14Z,17Z)); PC(20:4(5Z,8Z,11Z,13E)+=O(15)/20:5(5Z,8Z,11Z,14Z,17Z)); PC(20:4(5Z,8Z,11Z,13E)+=O(15)/22:0); PC(20:4(5Z,8Z,11Z,13E)+=O(15)/22:1(13Z)); PC(20:4(5Z,8Z,11Z,13E)+=O(15)/22:2(13Z,16Z)); PC(20:4(5Z,8Z,11Z,13E)+=O(15)/22:4(7Z,10Z,13Z,16Z)); PC(20:4(5Z,8Z,11Z,13E)+=O(15)/22:5(4Z,7Z,10Z,13Z,16Z)); PC(20:4(5Z,8Z,11Z,13E)+=O(15)/22:5(7Z,10Z,13Z,16Z,19Z)); PC(20:4(5Z,8Z,11Z,13E)+=O(15)/22:6(4Z,7Z,10Z,13Z,16Z,19Z)); PC(20:4(5Z,8Z,11Z,13E)+=O(15)/24:0); PC(20:4(5Z,8Z,11Z,13E)+=O(15)/24:1(15Z)); PC(20:4(5Z,8Z,11Z,13E)+=O(15)/2:0); PC(20:4(5Z,8Z,11Z,13E)+=O(15)/DiMe(11,3)); PC(20:4(5Z,8Z,11Z,13E)+=O(15)/DiMe(11,5)); PC(20:4(5Z,8Z,11Z,13E)+=O(15)/DiMe(13,5)); PC(20:4(5Z,8Z,11Z,13E)+=O(15)/DiMe(9,3)); PC(20:4(5Z,8Z,11Z,13E)+=O(15)/DiMe(9,5)); PC(20:4(5Z,8Z,11Z,13E)+=O(15)/P-16:0); PC(20:4(5Z,8Z,11Z,13E)+=O(15)/P-18:0); PC(20:4(5Z,8Z,11Z,13E)+=O(15)/P-18:1(11Z)); PC(20:4(5Z,8Z,11Z,13E)+=O(15)/P-18:1(9Z)); PC(20:4(5Z,8Z,11Z,13E)-OH(15S)/14:0); PC(20:4(5Z,8Z,11Z,13E)-OH(15S)/14:1(9Z)); PC(20:4(5Z,8Z,11Z,13E)-OH(15S)/15:0); PC(20:4(5Z,8Z,11Z,13E)-OH(15S)/16:0); PC(20:4(5Z,8Z,11Z,13E)-OH(15S)/16:1(9Z)); PC(20:4(5Z,8Z,11Z,13E)-OH(15S)/17:0); PC(20:4(5Z,8Z,11Z,13E)-OH(15S)/18:0); PC(20:4(5Z,8Z,11Z,13E)-OH(15S)/18:1(11Z)); PC(20:4(5Z,8Z,11Z,13E)-OH(15S)/18:1(9Z)); PC(20:4(5Z,8Z,11Z,13E)-OH(15S)/18:2(9Z,12Z)); PC(20:4(5Z,8Z,11Z,13E)-OH(15S)/18:3(6Z,9Z,12Z)); PC(20:4(5Z,8Z,11Z,13E)-OH(15S)/18:3(9Z,12Z,15Z)); PC(20:4(5Z,8Z,11Z,13E)-OH(15S)/18:4(6Z,9Z,12Z,15Z)); PC(20:4(5Z,8Z,11Z,13E)-OH(15S)/20:0); PC(20:4(5Z,8Z,11Z,13E)-OH(15S)/20:1(11Z)); PC(20:4(5Z,8Z,11Z,13E)-OH(15S)/20:2(11Z,14Z)); PC(20:4(5Z,8Z,11Z,13E)-OH(15S)/20:3(5Z,8Z,11Z)); PC(20:4(5Z,8Z,11Z,13E)-OH(15S)/20:3(8Z,11Z,14Z)); PC(20:4(5Z,8Z,11Z,13E)-OH(15S)/20:4(5Z,8Z,11Z,14Z)); PC(20:4(5Z,8Z,11Z,13E)-OH(15S)/20:4(8Z,11Z,14Z,17Z)); PC(20:4(5Z,8Z,11Z,13E)-OH(15S)/20:5(5Z,8Z,11Z,14Z,17Z)); PC(20:4(5Z,8Z,11Z,13E)-OH(15S)/22:0); PC(20:4(5Z,8Z,11Z,13E)-OH(15S)/22:1(13Z)); PC(20:4(5Z,8Z,11Z,13E)-OH(15S)/22:2(13Z,16Z)); PC(20:4(5Z,8Z,11Z,13E)-OH(15S)/22:3(10Z,13Z,16Z)); PC(20:4(5Z,8Z,11Z,13E)-OH(15S)/22:4(7Z,10Z,13Z,16Z)); PC(20:4(5Z,8Z,11Z,13E)-OH(15S)/22:5(4Z,7Z,10Z,13Z,16Z)); PC(20:4(5Z,8Z,11Z,13E)-OH(15S)/22:5(7Z,10Z,13Z,16Z,19Z)); PC(20:4(5Z,8Z,11Z,13E)-OH(15S)/22:6(4Z,7Z,10Z,13Z,16Z,19Z)); PC(20:4(5Z,8Z,11Z,13E)-OH(15S)/24:0); PC(20:4(5Z,8Z,11Z,13E)-OH(15S)/24:1(15Z)); PC(20:4(5Z,8Z,11Z,13E)-OH(15S)/2:0); PC(20:4(5Z,8Z,11Z,13E)-OH(15S)/DiMe(11,3)); PC(20:4(5Z,8Z,11Z,13E)-OH(15S)/DiMe(11,5)); PC(20:4(5Z,8Z,11Z,13E)-OH(15S)/DiMe(13,5)); PC(20:4(5Z,8Z,11Z,13E)-OH(15S)/DiMe(9,3)); PC(20:4(5Z,8Z,11Z,13E)-OH(15S)/DiMe(9,5)); PC(20:4(5Z,8Z,11Z,13E)-OH(15S)/P-16:0); PC(20:4(5Z,8Z,11Z,13E)-OH(15S)/P-18:0); PC(20:4(5Z,8Z,11Z,13E)-OH(15S)/P-18:1(11Z)); PC(20:4(5Z,8Z,11Z,13E)-OH(15S)/P-18:1(9Z)); PC(20:4(5Z,8Z,11Z,14Z)-OH(16R)/14:0); PC(20:4(5Z,8Z,11Z,14Z)-OH(16R)/14:1(9Z)); PC(20:4(5Z,8Z,11Z,14Z)-OH(16R)/15:0); PC(20:4(5Z,8Z,11Z,14Z)-OH(16R)/16:0); PC(20:4(5Z,8Z,11Z,14Z)-OH(16R)/16:1(9Z)); PC(20:4(5Z,8Z,11Z,14Z)-OH(16R)/17:0); PC(20:4(5Z,8Z,11Z,14Z)-OH(16R)/18:0); PC(20:4(5Z,8Z,11Z,14Z)-OH(16R)/18:1(11Z)); PC(20:4(5Z,8Z,11Z,14Z)-OH(16R)/18:1(9Z)); PC(20:4(5Z,8Z,11Z,14Z)-OH(16R)/18:2(9Z,12Z)); PC(20:4(5Z,8Z,11Z,14Z)-OH(16R)/18:3(6Z,9Z,12Z)); PC(20:4(5Z,8Z,11Z,14Z)-OH(16R)/18:3(9Z,12Z,15Z)); PC(20:4(5Z,8Z,11Z,14Z)-OH(16R)/18:4(6Z,9Z,12Z,15Z)); PC(20:4(5Z,8Z,11Z,14Z)-OH(16R)/20:0); PC(20:4(5Z,8Z,11Z,14Z)-OH(16R)/20:1(11Z)); PC(20:4(5Z,8Z,11Z,14Z)-OH(16R)/20:2(11Z,14Z)); PC(20:4(5Z,8Z,11Z,14Z)-OH(16R)/20:3(5Z,8Z,11Z)); PC(20:4(5Z,8Z,11Z,14Z)-OH(16R)/20:3(8Z,11Z,14Z)); PC(20:4(5Z,8Z,11Z,14Z)-OH(16R)/20:4(5Z,8Z,11Z,14Z)); PC(20:4(5Z,8Z,11Z,14Z)-OH(16R)/20:4(8Z,11Z,14Z,17Z)); PC(20:4(5Z,8Z,11Z,14Z)-OH(16R)/20:5(5Z,8Z,11Z,14Z,17Z)); PC(20:4(5Z,8Z,11Z,14Z)-OH(16R)/22:0); PC(20:4(5Z,8Z,11Z,14Z)-OH(16R)/22:1(13Z)); PC(20:4(5Z,8Z,11Z,14Z)-OH(16R)/22:2(13Z,16Z)); PC(20:4(5Z,8Z,11Z,14Z)-OH(16R)/22:3(10Z,13Z,16Z)); PC(20:4(5Z,8Z,11Z,14Z)-OH(16R)/22:4(7Z,10Z,13Z,16Z)); PC(20:4(5Z,8Z,11Z,14Z)-OH(16R)/22:5(4Z,7Z,10Z,13Z,16Z)); PC(20:4(5Z,8Z,11Z,14Z)-OH(16R)/22:5(7Z,10Z,13Z,16Z,19Z)); PC(20:4(5Z,8Z,11Z,14Z)-OH(16R)/22:6(4Z,7Z,10Z,13Z,16Z,19Z)); PC(20:4(5Z,8Z,11Z,14Z)-OH(16R)/24:0); PC(20:4(5Z,8Z,11Z,14Z)-OH(16R)/24:1(15Z)); PC(20:4(5Z,8Z,11Z,14Z)-OH(16R)/2:0); PC(20:4(5Z,8Z,11Z,14Z)-OH(16R)/DiMe(11,3)); PC(20:4(5Z,8Z,11Z,14Z)-OH(16R)/DiMe(11,5)); PC(20:4(5Z,8Z,11Z,14Z)-OH(16R)/DiMe(13,5)); PC(20:4(5Z,8Z,11Z,14Z)-OH(16R)/DiMe(9,3)); PC(20:4(5Z,8Z,11Z,14Z)-OH(16R)/DiMe(9,5)); PC(20:4(5Z,8Z,11Z,14Z)-OH(16R)/P-16:0); PC(20:4(5Z,8Z,11Z,14Z)-OH(16R)/P-18:0); PC(20:4(5Z,8Z,11Z,14Z)-OH(16R)/P-18:1(11Z)); PC(20:4(5Z,8Z,11Z,14Z)-OH(16R)/P-18:1(9Z)); PC(20:4(5Z,8Z,11Z,14Z)-OH(17)/14:0); PC(20:4(5Z,8Z,11Z,14Z)-OH(17)/14:1(9Z)); PC(20:4(5Z,8Z,11Z,14Z)-OH(17)/15:0); PC(20:4(5Z,8Z,11Z,14Z)-OH(17)/16:0); PC(20:4(5Z,8Z,11Z,14Z)-OH(17)/16:1(9Z)); PC(20:4(5Z,8Z,11Z,14Z)-OH(17)/17:0); PC(20:4(5Z,8Z,11Z,14Z)-OH(17)/18:0); PC(20:4(5Z,8Z,11Z,14Z)-OH(17)/18:1(11Z)); PC(20:4(5Z,8Z,11Z,14Z)-OH(17)/18:1(9Z)); PC(20:4(5Z,8Z,11Z,14Z)-OH(17)/18:2(9Z,12Z)); PC(20:4(5Z,8Z,11Z,14Z)-OH(17)/18:3(6Z,9Z,12Z)); PC(20:4(5Z,8Z,11Z,14Z)-OH(17)/18:3(9Z,12Z,15Z)); PC(20:4(5Z,8Z,11Z,14Z)-OH(17)/18:4(6Z,9Z,12Z,15Z)); PC(20:4(5Z,8Z,11Z,14Z)-OH(17)/20:0); PC(20:4(5Z,8Z,11Z,14Z)-OH(17)/20:1(11Z)); PC(20:4(5Z,8Z,11Z,14Z)-OH(17)/20:2(11Z,14Z)); PC(20:4(5Z,8Z,11Z,14Z)-OH(17)/20:3(5Z,8Z,11Z)); PC(20:4(5Z,8Z,11Z,14Z)-OH(17)/20:3(8Z,11Z,14Z)); PC(20:4(5Z,8Z,11Z,14Z)-OH(17)/20:4(5Z,8Z,11Z,14Z)); PC(20:4(5Z,8Z,11Z,14Z)-OH(17)/20:4(8Z,11Z,14Z,17Z)); PC(20:4(5Z,8Z,11Z,14Z)-OH(17)/20:5(5Z,8Z,11Z,14Z,17Z)); PC(20:4(5Z,8Z,11Z,14Z)-OH(17)/22:0); PC(20:4(5Z,8Z,11Z,14Z)-OH(17)/22:1(13Z)); PC(20:4(5Z,8Z,11Z,14Z)-OH(17)/22:2(13Z,16Z)); PC(20:4(5Z,8Z,11Z,14Z)-OH(17)/22:3(10Z,13Z,16Z)); PC(20:4(5Z,8Z,11Z,14Z)-OH(17)/22:4(7Z,10Z,13Z,16Z)); PC(20:4(5Z,8Z,11Z,14Z)-OH(17)/22:5(4Z,7Z,10Z,13Z,16Z)); PC(20:4(5Z,8Z,11Z,14Z)-OH(17)/22:5(7Z,10Z,13Z,16Z,19Z)); PC(20:4(5Z,8Z,11Z,14Z)-OH(17)/22:6(4Z,7Z,10Z,13Z,16Z,19Z)); PC(20:4(5Z,8Z,11Z,14Z)-OH(17)/24:0); PC(20:4(5Z,8Z,11Z,14Z)-OH(17)/24:1(15Z)); PC(20:4(5Z,8Z,11Z,14Z)-OH(17)/2:0); PC(20:4(5Z,8Z,11Z,14Z)-OH(17)/DiMe(11,3)); PC(20:4(5Z,8Z,11Z,14Z)-OH(17)/DiMe(11,5)); PC(20:4(5Z,8Z,11Z,14Z)-OH(17)/DiMe(13,5)); PC(20:4(5Z,8Z,11Z,14Z)-OH(17)/DiMe(9,3)); PC(20:4(5Z,8Z,11Z,14Z)-OH(17)/DiMe(9,5)); PC(20:4(5Z,8Z,11Z,14Z)-OH(17)/P-16:0); PC(20:4(5Z,8Z,11Z,14Z)-OH(17)/P-18:0); PC(20:4(5Z,8Z,11Z,14Z)-OH(17)/P-18:1(11Z))